Generated by homology with MetaCyc database (JunGeng/Microbiota-D3): stellatic acid biosynthesis
Organism: Parabacteroides merdae ATCC 43184
3 reactions and 1 gene.

1. geranyl pyrophosphate synthase;dimethylallyltransferase;geranylpyrophosphate synthase;geranyl diphosphate synthase;dimethylallyltranstransferase, EC 2.5.1.1
   dimethylallyl diphosphate + isopentenyl diphosphate -> geranyl diphosphate + diphosphate  (system)
   Genes: DY317_RS06345 [WP_005637270.1]

2. farnesyl diphosphate synthase;omega,E,E-farnesyl diphosphate synthase;farnesyl pyrophosphate synthase, EC 2.5.1.10
   isopentenyl diphosphate + geranyl diphosphate -> (2E,6E)-farnesyl diphosphate + diphosphate  (system)
   Genes: DY317_RS06345 [WP_005637270.1]

3. geranylgeranyl pyrophosphate synthase;geranylgeranyl diohosphate synthase;geranylgeranyl diphosphate synthase;omega,E,E,E-geranyl-geranyl diphosphate synthase;farnesyltranstransferase;fusicoccadiene synthase, EC 2.5.1.29
   isopentenyl diphosphate + (2E,6E)-farnesyl diphosphate -> geranylgeranyl diphosphate + diphosphate  (system)
   Genes: DY317_RS06345 [WP_005637270.1]